Microbial metabolism in diverse environments - Mycoplasmopsis citelli
KEGG pathway mcit01120
Organism: Mycoplasmopsis citelli (Prokaryotes > Bacteria > Mycoplasmatota > Mycoplasmopsis)
Projected from a reference pathway through KEGG orthologs, so not all of it need apply to this organism.
Only part of this genome's gene assignments is listed here.
Class: Pathway map

## Phosphate acetyltransferase-acetate kinase pathway, acetyl-CoA => acetate (module M00579, complete in this genome)
1. Acetyl-CoA <=> Acetyl phosphate. Acetyl-CoA + Orthophosphate <=> CoA + Acetyl phosphate (R00230, EC 2.3.1.8). Catalysed by phosphate acetyltransferase: eutD (NCTC10181_00439).
2. Acetyl phosphate <=> Acetate. ATP + Acetate <=> ADP + Acetyl phosphate (R00315, EC 2.7.2.1). Catalysed by acetate kinase: ackA (NCTC10181_00438).

## Reductive pentose phosphate cycle (Calvin cycle) (module M00165, partly present)
1. CO2 + D-Ribulose 1,5-bisphosphate <=> 3-Phospho-D-glycerate. Reaction R00024.
2. 3-Phospho-D-glycerate <=> 3-Phospho-D-glyceroyl phosphate. ATP + 3-Phospho-D-glycerate <=> ADP + 3-Phospho-D-glyceroyl phosphate (R01512, EC 2.7.2.3). Catalysed by phosphoglycerate kinase: pgk (NCTC10181_00733).
3. 3-Phospho-D-glyceroyl phosphate <=> D-Glyceraldehyde 3-phosphate. D-Glyceraldehyde 3-phosphate + Orthophosphate + NAD+ <=> 3-Phospho-D-glyceroyl phosphate + NADH + H+ (R01061, EC 1.2.1.12). Catalysed by glyceraldehyde 3-phosphate dehydrogenase (phosphorylating): gap (NCTC10181_00163).
4. D-Glyceraldehyde 3-phosphate <=> Glycerone phosphate (R01015, EC 5.3.1.1). Catalysed by triosephosphate isomerase (TIM): tpiA (NCTC10181_00466).
5. D-Glyceraldehyde 3-phosphate + Glycerone phosphate <=> D-Fructose 1,6-bisphosphate. D-Fructose 1,6-bisphosphate <=> Glycerone phosphate + D-Glyceraldehyde 3-phosphate (R01068, EC 4.1.2.13). Catalysed by fructose-bisphosphate aldolase, class II: fba (NCTC10181_00229).
6. D-Fructose 1,6-bisphosphate <=> D-Fructose 6-phosphate. Reaction R00762.
7. D-Fructose 6-phosphate + D-Glyceraldehyde 3-phosphate <=> D-Erythrose 4-phosphate + D-Xylulose 5-phosphate (R01067, EC 2.2.1.1). Catalysed by transketolase: tkt (NCTC10181_00540).
8. D-Erythrose 4-phosphate + Glycerone phosphate <=> Sedoheptulose 1,7-bisphosphate. Sedoheptulose 1,7-bisphosphate <=> Glycerone phosphate + D-Erythrose 4-phosphate (R01829, EC 4.1.2.13). Catalysed by fructose-bisphosphate aldolase, class II: fba.
9. From the product of step 7: D-Erythrose 4-phosphate + D-Fructose 6-phosphate <=> Sedoheptulose 7-phosphate + D-Glyceraldehyde 3-phosphate. Reaction R08575.
10. From the product of step 8: Sedoheptulose 1,7-bisphosphate <=> Sedoheptulose 7-phosphate. Reaction R01845.
11. Sedoheptulose 7-phosphate + D-Glyceraldehyde 3-phosphate <=> D-Ribose 5-phosphate + D-Xylulose 5-phosphate (R01641, EC 2.2.1.1). Catalysed by transketolase: tkt.
12. D-Ribose 5-phosphate <=> D-Ribulose 5-phosphate (R01056, EC 5.3.1.6). Catalysed by ribose 5-phosphate isomerase B: MCYN0787 (NCTC10181_00361).
13. From the product of step 11: D-Xylulose 5-phosphate <=> D-Ribulose 5-phosphate. D-Ribulose 5-phosphate <=> D-Xylulose 5-phosphate (R01529, EC 5.1.3.1). Catalysed by ribulose-phosphate 3-epimerase: alsE_1 (NCTC10181_00533), alsE_2 (NCTC10181_00884).
14. D-Ribulose 5-phosphate <=> D-Ribulose 1,5-bisphosphate. Reaction R01523.

## Ascorbate degradation, ascorbate => D-xylulose-5P (module M00550, partly present)
1. Ascorbate <=> L-Ascorbate 6-phosphate. Protein N(pi)-phospho-L-histidine + Ascorbate <=> Protein histidine + L-Ascorbate 6-phosphate (R07671, EC 2.7.1.194). Catalysed by ascorbate PTS system EIIA or EIIAB component: ulaC_1 (NCTC10181_00031), ulaC_2 (NCTC10181_00537); ascorbate PTS system EIIB component: MCYN0235 (NCTC10181_00030), MCYN0266 (NCTC10181_00538); ascorbate PTS system EIIC component: ulaA_1 (NCTC10181_00029), ulaA_2 (NCTC10181_00539).
2. L-Ascorbate 6-phosphate <=> 3-Dehydro-L-gulonate 6-phosphate. Reaction R07677.
3. 3-Dehydro-L-gulonate 6-phosphate <=> L-Xylulose 5-phosphate. 3-Dehydro-L-gulonate 6-phosphate + H+ <=> L-Xylulose 5-phosphate + CO2 (R07125, EC 4.1.1.85). Catalysed by 3-dehydro-L-gulonate-6-phosphate decarboxylase: ulaD (NCTC10181_00032).
4. L-Xylulose 5-phosphate <=> L-Ribulose 5-phosphate. L-Ribulose 5-phosphate <=> L-Xylulose 5-phosphate (R03244, EC 5.1.3.22). Catalysed by L-ribulose-5-phosphate 3-epimerase: ulaE (NCTC10181_00033).
5. L-Ribulose 5-phosphate <=> D-Xylulose 5-phosphate (R05850, EC 5.1.3.4). Catalysed by L-ribulose-5-phosphate 4-epimerase: araD (NCTC10181_00034).

## Further reactions
- Glycine <=> L-Serine. 5,10-Methylenetetrahydrofolate + Glycine + H2O <=> Tetrahydrofolate + L-Serine (R00945, EC 2.1.2.1). Catalysed by glycine hydroxymethyltransferase: MCYN0465 (NCTC10181_00749).
- 2-Phospho-D-glycerate <=> Phosphoenolpyruvate. 2-Phospho-D-glycerate <=> Phosphoenolpyruvate + H2O (R00658, EC 4.2.1.11). Catalysed by enolase 1/2/3: eno (NCTC10181_00834).
- 10-Formyltetrahydrofolate <=> 5,10-Methenyltetrahydrofolate. 5,10-Methenyltetrahydrofolate + H2O <=> 10-Formyltetrahydrofolate + H+ (R01655, EC 3.5.4.9). Catalysed by methylenetetrahydrofolate dehydrogenase (NADP+) / methenyltetrahydrofolate cyclohydrolase: folD (NCTC10181_00254).
- 5,10-Methenyltetrahydrofolate <=> 5,10-Methylenetetrahydrofolate. 5,10-Methylenetetrahydrofolate + NADP+ <=> 5,10-Methenyltetrahydrofolate + NADPH (R01220, EC 1.5.1.5). Catalysed by methylenetetrahydrofolate dehydrogenase (NADP+) / methenyltetrahydrofolate cyclohydrolase: folD.
- D-Fructose 6-phosphate <=> D-Fructose 1,6-bisphosphate. ATP + D-Fructose 6-phosphate <=> ADP + D-Fructose 1,6-bisphosphate (R00756, EC 2.7.1.11). Catalysed by 6-phosphofructokinase 1: pfkA (NCTC10181_00255).
- Acetaldehyde <=> Acetate. Acetaldehyde + NAD+ + H2O <=> Acetate + NADH + H+ (R00710, EC 1.2.1.3). Catalysed by aldehyde dehydrogenase (NAD+): calB (NCTC10181_00566).
- Pyruvate <=> Phosphoenolpyruvate. ATP + Pyruvate <=> ADP + Phosphoenolpyruvate (R00200, EC 2.7.1.40). Catalysed by pyruvate kinase: pyk (NCTC10181_00434).
- Pyruvate <=> Acetyl-CoA. Pyruvate + CoA + NAD+ <=> Acetyl-CoA + CO2 + NADH + H+ (R00209, EC 1.2.1.104). Catalysed by pyruvate dehydrogenase E1 component subunit alpha: pdhA (NCTC10181_00161); pyruvate dehydrogenase E1 component subunit beta: pdhB (NCTC10181_00160); dihydrolipoyl dehydrogenase: pdhC_1 (NCTC10181_00158); pyruvate dehydrogenase E2 component (dihydrolipoyllysine-residue acetyltransferase): pdhC_2 (NCTC10181_00159).
- 2-Oxoglutarate <=> Succinyl-CoA. 2-Oxoglutarate + CoA + NAD+ <=> Succinyl-CoA + CO2 + NADH + H+ (R08549, EC 1.2.1.105). Catalysed by dihydrolipoyl dehydrogenase: pdhC_1.
- D-Fructose 6-phosphate <=> D-Erythrose 4-phosphate. D-Fructose 6-phosphate + Orthophosphate <=> Acetyl phosphate + D-Erythrose 4-phosphate + H2O (R00761, EC 4.1.2.22). Catalysed by xylulose-5-phosphate/fructose-6-phosphate phosphoketolase: xpkA (NCTC10181_00067).
- D-Ribose 5-phosphate <=> 5-Phospho-alpha-D-ribose 1-diphosphate. ATP + D-Ribose 5-phosphate <=> AMP + 5-Phospho-alpha-D-ribose 1-diphosphate (R01049, EC 2.7.6.1). Catalysed by ribose-phosphate pyrophosphokinase: MCYN0105 (NCTC10181_00485).
- L-Serine <=> 5,10-Methylenetetrahydromethanopterin. L-Serine + 5,6,7,8-Tetrahydromethanopterin <=> 5,10-Methylenetetrahydromethanopterin + Glycine + H2O (R09099, EC 2.1.2.1). Catalysed by glycine hydroxymethyltransferase: MCYN0465.
- 2-Phospho-D-glycerate <=> 3-Phospho-D-glycerate (R01518, EC 5.4.2.12). Catalysed by 2,3-bisphosphoglycerate-independent phosphoglycerate mutase: pgam (NCTC10181_00487).
- 3'-Phosphoadenylyl sulfate <=> Adenylyl sulfate. 3'-Phosphoadenylyl sulfate + H2O <=> Adenylyl sulfate + Orthophosphate (R00508, EC 3.1.3.7). Catalysed by bifunctional oligoribonuclease and PAP phosphatase NrnA: nrnA_1 (NCTC10181_00368), nrnA_2 (NCTC10181_00369).
- (R)-Lactate <=> Pyruvate. (R)-Lactate + NAD+ <=> Pyruvate + NADH + H+ (R00704, EC 1.1.1.28). Catalysed by D-lactate dehydrogenase: ldhA2 (NCTC10181_00289).
- D-Fructose 1-phosphate <=> Glycerone phosphate. D-Fructose 1-phosphate <=> Glycerone phosphate + D-Glyceraldehyde (R02568, EC 4.1.2.13). Catalysed by fructose-bisphosphate aldolase, class II: fba.
- beta-D-Glucose <=> beta-D-Glucose 6-phosphate. ATP + beta-D-Glucose <=> ADP + beta-D-Glucose 6-phosphate (R01600, EC 2.7.1.2). Catalysed by glucokinase: glcK (NCTC10181_00441).
- alpha-D-Glucose <=> alpha-D-Glucose 6-phosphate. ATP + alpha-D-Glucose <=> ADP + alpha-D-Glucose 6-phosphate (R01786, EC 2.7.1.2). Catalysed by glucokinase: glcK.
- (S)-Lactate <=> Pyruvate. (S)-Lactate + NAD+ <=> Pyruvate + NADH + H+ (R00703, EC 1.1.1.27). Catalysed by L-lactate dehydrogenase: ldh (NCTC10181_00576).
- D-Fructose <=> D-Fructose 1-phosphate. Protein N(pi)-phospho-L-histidine + D-Fructose <=> Protein histidine + D-Fructose 1-phosphate (R03232, EC 2.7.1.202). Catalysed by fructose PTS system EIIA component: fruA_1 (NCTC10181_00070); fructose PTS system EIIBC or EIIC component: fruA_2 (NCTC10181_00155), manP (NCTC10181_00935).
- D-Allose 6-phosphate <=> D-Allulose 6-phosphate (R09030, EC 5.3.1.6). Catalysed by ribose 5-phosphate isomerase B: MCYN0787.
- Chloroacetaldehyde <=> Chloroacetic acid. Chloroacetaldehyde + NAD+ + H2O <=> Chloroacetic acid + NADH + H+ (R05286, EC 1.2.1.3). Catalysed by aldehyde dehydrogenase (NAD+): calB.
- trans-3-Chloroallyl aldehyde <=> trans-3-Chloroacrylic acid. trans-3-Chloroallyl aldehyde + H2O <=> trans-3-Chloroacrylic acid + 2 H+ (R05237, EC 1.2.1.3). Catalysed by aldehyde dehydrogenase (NAD+): calB.
- cis-3-Chloroallyl aldehyde <=> cis-3-Chloroacrylic acid. cis-3-Chloroallyl aldehyde + H2O <=> cis-3-Chloroacrylic acid + 2 H+ (R05238, EC 1.2.1.3). Catalysed by aldehyde dehydrogenase (NAD+): calB.

## Modules complete in this genome
- Phosphate acetyltransferase-acetate kinase pathway, acetyl-CoA => acetate (M00579)
